Cardiolipin Biosynthesis CL(22:5(4Z,7Z,10Z,13Z,16Z)/22:5(4Z,7Z,10Z,13Z,16Z)/22:5(7Z,10Z,13Z,16Z,19Z)/18:1(11Z)) (SMP0072398, PW073414)

Organism: Mus musculus
Category: Metabolic

Reactions and transport
1. NADH + Dihydroxyacetone phosphate + Hydrogen Ion => NAD + Glycerol 3-phosphate; catalysed by Glycerol-3-phosphate dehydrogenase [NAD(+)], cytoplasmic (Gpd1)
2. Osbondoyl-CoA + Glycerol 3-phosphate => Coenzyme A + LPA(22:5(4Z,7Z,10Z,13Z,16Z)/0:0); catalysed by Glycerol-3-phosphate acyltransferase 1, mitochondrial (Gpam)
3. Osbondoyl-CoA + LPA(22:5(4Z,7Z,10Z,13Z,16Z)/0:0) => Coenzyme A + PA(22:5(4Z,7Z,10Z,13Z,16Z)/22:5(4Z,7Z,10Z,13Z,16Z)); catalysed by 1-acyl-sn-glycerol-3-phosphate acyltransferase epsilon (Agpat5)
4. Transport: PA(22:5(4Z,7Z,10Z,13Z,16Z)/22:5(4Z,7Z,10Z,13Z,16Z)) [Mitochondrial Outer Membrane] => PA(22:5(4Z,7Z,10Z,13Z,16Z)/22:5(4Z,7Z,10Z,13Z,16Z)) [Mitochondrial Inner Membrane]
5. Cytidine triphosphate + PA(22:5(4Z,7Z,10Z,13Z,16Z)/22:5(4Z,7Z,10Z,13Z,16Z)) => CDP-DG(22:5(4Z,7Z,10Z,13Z,16Z)/22:5(4Z,7Z,10Z,13Z,16Z)) + Pyrophosphate; catalysed by Phosphatidate cytidylyltransferase 2 (Cds2); EC 2.7.7.41
6. CDP-DG(22:5(4Z,7Z,10Z,13Z,16Z)/22:5(4Z,7Z,10Z,13Z,16Z)) + Glycerol 3-phosphate => Cytidine monophosphate + PGP(22:5(4Z,7Z,10Z,13Z,16Z)/22:5(4Z,7Z,10Z,13Z,16Z)); catalysed by CDP-diacylglycerol--glycerol-3-phosphate 3-phosphatidyltransferase, mitochondrial (Pgs1); EC 2.7.8.5
7. Water + PGP(22:5(4Z,7Z,10Z,13Z,16Z)/22:5(4Z,7Z,10Z,13Z,16Z)) => Phosphate + PG(22:5(4Z,7Z,10Z,13Z,16Z)/22:5(4Z,7Z,10Z,13Z,16Z)); catalysed by Phosphatidylglycerophosphatase and protein-tyrosine phosphatase 1 (Ptpmt1)
8. CDP-DG(22:5(7Z,10Z,13Z,16Z,19Z)/18:1(11Z)) + PG(22:5(4Z,7Z,10Z,13Z,16Z)/22:5(4Z,7Z,10Z,13Z,16Z)) => Cytidine monophosphate + CL(22:5(4Z,7Z,10Z,13Z,16Z)/22:5(4Z,7Z,10Z,13Z,16Z)/22:5(7Z,10Z,13Z,16Z,19Z)/18:1(11Z)); catalysed by Cardiolipin synthase (CMP-forming) (Crls1)

Linked pathways
Glycolysis via Dihydroxyacetone phosphate

Proteins
Glycerol-3-phosphate acyltransferase 1, mitochondrial (Gpam, Q61586); Phosphatidylglycerophosphatase and protein-tyrosine phosphatase 1 (Ptpmt1, Q66GT5); CDP-diacylglycerol--glycerol-3-phosphate 3-phosphatidyltransferase, mitochondrial (Pgs1, Q8BHF7); Phosphatidate cytidylyltransferase 2 (Cds2, Q99L43); 1-acyl-sn-glycerol-3-phosphate acyltransferase epsilon (Agpat5, Q9D1E8); Cardiolipin synthase (CMP-forming) (Crls1, Q80ZM8); Glycerol-3-phosphate dehydrogenase [NAD(+)], cytoplasmic (Gpd1, P13707)

Metabolites
CDP-DG(22:5(4Z,7Z,10Z,13Z,16Z)/22:5(4Z,7Z,10Z,13Z,16Z)); CDP-DG(22:5(7Z,10Z,13Z,16Z,19Z)/18:1(11Z)); CL(22:5(4Z,7Z,10Z,13Z,16Z)/22:5(4Z,7Z,10Z,13Z,16Z)/22:5(7Z,10Z,13Z,16Z,19Z)/18:1(11Z)); Coenzyme A; Cytidine monophosphate; Cytidine triphosphate; Dihydroxyacetone phosphate; Glycerol 3-phosphate; Hydrogen Ion; LPA(22:5(4Z,7Z,10Z,13Z,16Z)/0:0); NAD; NADH; Osbondoyl-CoA; PA(22:5(4Z,7Z,10Z,13Z,16Z)/22:5(4Z,7Z,10Z,13Z,16Z)); PG(22:5(4Z,7Z,10Z,13Z,16Z)/22:5(4Z,7Z,10Z,13Z,16Z)); PGP(22:5(4Z,7Z,10Z,13Z,16Z)/22:5(4Z,7Z,10Z,13Z,16Z)); Phosphate; Pyrophosphate; Water

Summary
Cardiolipin (CL) is an important component of the inner mitochondrial membrane where it constitutes about 20% of the total lipid composition. It is essential for the optimal function of numerous enzymes that are involved in mitochondrial energy metabolism (Wikipedia). Cardiolipin biosynthesis occurs mainly in the mitochondria, but there also exists an alternative synthesis route for CDP-diacylglycerol that takes place in the endoplasmic reticulum. This second route may supplement this pathway. All membrane-localized enzymes are coloured dark green in the image. First, dihydroxyacetone phosphate (or glycerone phosphate) from glycolysis is used by the cytosolic enzyme glycerol-3-phosphate dehydrogenase [NAD(+)] to synthesize sn-glycerol 3-phosphate. Second, the mitochondrial outer membrane enzyme glycerol-3-phosphate acyltransferase esterifies an acyl-group to the sn-1 position of sn-glycerol 3-phosphate to form 1-acyl-sn-glycerol 3-phosphate (lysophosphatidic acid or LPA). Third, the enzyme 1-acyl-sn-glycerol-3-phosphate acyltransferase converts LPA into phosphatidic acid (PA or 1,2-diacyl-sn-glycerol 3-phosphate) by esterifying an acyl-group to the sn-2 position of the glycerol backbone. PA is then transferred to the inner mitochondrial membrane to continue cardiolipin synthesis. Fourth, magnesium-dependent phosphatidate cytidylyltransferase catalyzes the conversion of PA into CDP-diacylglycerol. Fifth, CDP-diacylglycerol--glycerol-3-phosphate 3-phosphatidyltransferase synthesizes phosphatidylglycerophosphate (PGP). Sixth, phosphatidylglycerophosphatase and protein-tyrosine phosphatase dephosphorylates PGP to form phosphatidylglycerol (PG). Last, cardiolipin synthase catalyzes the synthesis of cardiolipin by transferring a phosphatidyl group from a second CDP-diacylglycerol to PG. It requires a divalent metal cation cofactor.